Biotin metabolism in an organism or community that the file does not name
Subsystem of Microcystis_SEED_model (TZhang-ui/cyanobacteria-thermal-boundaries), a genome-scale metabolic model of an organism or community that the file does not name. It holds 4 reactions and 3 genes.
The model file names no subsystems; reactions are grouped by the subsystem or pathway that their identifiers have in BiGG, VMH, KEGG or MetaCyc, so a group may be only a fragment of its pathway.

reaction | equation | compartment | EC | gene rule | PMID
rxn06864_c0: Biotinyl-5'-AMP:apo-[carboxylase] ligase (AMP-forming) | Biotinyl-5-AMP + Apo-[carboxylase] <-> AMP + H+ + Holo-[carboxylase] | cytosol_0 | 6.3.4.10, 6.3.4.11, 6.3.4.15 | O53_409 | -
rxn00792_c0: Biotin:CoA ligase (AMP-forming) | PPi + Biotinyl-5-AMP -> ATP + BIOT | cytosol_0 | 6.2.1.11, 6.3.4.10, 6.3.4.11 | O53_409 | -
rxn02297_c0: 6 Carboxyhexanoyl CoA L alanine C carboxyhexanoyltransferase decarboxylating | L-Alanine + H+ + Pimeloyl-CoA -> CoA + CO2 + 8-Amino-7-oxononanoate | cytosol_0 | 2.3.1.47 | O53_4756 | -
rxn02312_c0: S-Adenosyl-L-methionine:8-amino-7-oxononanoate aminotransferase | S-Adenosyl-L-methionine + 8-Amino-7-oxononanoate <-> 7-8-Diaminononanoate + S-Adenosyl-4-methylthio-2-oxobutanoate | cytosol_0 | 2.6.1.62 | O53_4473 | -